AGORA2 Enterococcus faecalis CH188: Nucleotide interconversion
Organism: Enterococcus faecalis CH188
70 reactions and 53 genes.

1. 2,3-Cyclic UMP 3-nucleotidohydrolase, EC 3.1.4.16
   2,3-cyclic UMP(1-) + H2O => 3-UMP(2-) + H+  (cytosol)
   Genes: WP_002380858.1 or EFNG_RS17865
   MetaNetX MNXR34

2. 2,3-Cyclic CMP 3-nucleotidohydrolase, EC 3.1.4.16
   2,3-Cyclic CMP + H2O => 3-cmp + H+  (cytosol)
   Genes: WP_002380858.1 or EFNG_RS17865
   MetaNetX MNXR35

3. 2,3-Cyclic AMP 3-nucleotidohydrolase, EC 3.1.4.16
   2,3-Cyclic AMP + H2O => 3-AMP(2-) + H+  (cytosol)
   Genes: WP_002380858.1 or EFNG_RS17865
   MetaNetX MNXR36

4. 2,3-Cyclic GMP 3-nucleotidohydrolase, EC 3.1.4.16
   2,3-Cyclic GMP + H2O => 3-GMP + H+  (cytosol)
   Genes: EFNG_RS17865 or WP_002380858.1
   MetaNetX MNXR37

5. Adenylate Kinase, EC 2.7.4.3
   AMP + ATP <=> 2 ADP  (cytosol)
   Genes: 565644.5.236_17.peg
   Rhea 12976; KEGG R00127; MetaNetX MNXR95450

6. Adentylate Kinase (GTP), EC 2.7.4.10, 2.7.4.4
   AMP + GTP <=> ADP + GDP  (cytosol)
   Genes: 565644.5.236_17.peg
   MetaNetX MNXR95452

7. Adenylate Cyclase, EC 4.6.1.1
   ATP => 3,5-cyclic AMP(1-) + Diphosphate  (cytosol)
   Genes: EFNG_RS16260 or EFNG_RS16260
   Rhea 15392; KEGG R00089; MetaNetX MNXR95444

8. Adenosine Kinase, EC 2.7.1.20, 2.7.1.74
   Adenosine + ATP => ADP + AMP + H+  (cytosol)
   Genes: EFNG_RS08605 or WP_002358808.1
   Rhea 20827; KEGG R00185; MetaNetX MNXR95456

9. ADPribose Diphosphatase, EC 3.6.1.13
   ADPribose + H2O => AMP + 2 H+ + alpha-D-Ribose 5-phosphate  (cytosol)
   Genes: WP_002356449.1 or EFNG_RS16650
   MetaNetX MNXR95480

10. 3, 5-Bisphosphate Nucleotidase, EC 3.1.3.7, 3.1.3.97
   H2O + adenosine 3,5-bismonophosphate(4-) => AMP + phosphate  (cytosol)
   Rhea 10043; KEGG R00188; MetaNetX MNXR96321

11. ATPcytidine 5-Phosphotransferase, EC 2.7.1.213, 2.7.1.48
   ATP + Cytidine => ADP + CMP + H+  (cytosol)
   Genes: EFNG_RS08365 or WP_002355702.1
   Rhea 24677; KEGG R00513; MetaNetX MNXR97041

12. cytidine kinase (GTP), EC 2.7.1.213, 2.7.1.48
   Cytidine + GTP => CMP + GDP + H+  (cytosol)
   Genes: EFNG_RS08365 or WP_002355702.1
   Rhea 28165; KEGG R00517; MetaNetX MNXR97042

13. Cytidylate Kinase (CMP), EC 2.7.4.14, 2.7.4.25
   ATP + CMP <=> ADP + CDP  (cytosol)
   Genes: WP_002380288.1 or EFNG_RS11560
   Rhea 11603; KEGG R00512; MetaNetX MNXR97047

14. adenylate kinase (CTP)
   AMP + CTP <=> ADP + CDP  (cytosol)
   Genes: 565644.5.236_17.peg

15. Nucleoside-Diphosphate Kinase (ATP:CDP), EC 2.7.4.6
   ATP + CDP <=> ADP + CTP  (cytosol)
   Genes: EFNG_RS09355 or WP_002381321.1
   Rhea 25240; KEGG R00570; MetaNetX MNXR101936

16. ribonucleoside-triphosphate reductase (CTP), EC 1.17.4.2
   CTP + Reduced thioredoxin => dCTP + H2O + Oxidized thioredoxin  (cytosol)
   Genes: EFNG_RS17180
   KEGG R02022; MetaNetX MNXR104076

17. adenylate kinase (dCTP)
   AMP + dCTP <=> ADP + dCDP  (cytosol)
   Genes: 565644.5.236_17.peg

18. Cytidylate Kinase (dCMP), EC 2.7.4.13, 2.7.4.14, 2.7.4.25
   ATP + dCMP <=> ADP + dCDP  (cytosol)
   Genes: EFNG_RS11560 or WP_002380288.1
   Rhea 25097; KEGG R01665; MetaNetX MNXR97053

19. Nucleoside-Diphosphate Kinase (ATP:dCDP), EC 2.7.4.6
   ATP + dCDP <=> ADP + dCTP  (cytosol)
   Genes: EFNG_RS09355 or WP_002381321.1
   Rhea 27681; KEGG R02326; MetaNetX MNXR101939

20. Ribonucleoside-Diphosphate Reductase (CDP), EC 1.17.4.1
   CDP + Reduced thioredoxin => dCDP + H2O + Oxidized thioredoxin  (cytosol)
   Genes: (EFNG_RS11260 or EFNG_RS07025) and EFNG_RS07020 and EFNG_RS07015
   KEGG R02024; MetaNetX MNXR104064

21. Deoxyadenosine Deaminase, EC 3.5.4.4
   2-deoxyadenosine + H2O + H+ => Deoxyinosine + Ammonium  (cytosol)
   Genes: WP_002356163.1 or EFNG_RS05220
   Rhea 28193; KEGG R02556; MetaNetX MNXR97076

22. Deoxyadenosine Kinase, EC 2.7.1.145, 2.7.1.74, 2.7.1.76
   ATP + 2-deoxyadenosine => ADP + dAMP(2-) + H+  (cytosol)
   Genes: EFNG_RS08000 and (WP_002355594.1 or EFNG_RS08000)
   Rhea 23455; KEGG R02089; MetaNetX MNXR97079

23. ATP:AMP Phosphotransferase Ec:2.7.4.11
   ATP + dAMP(2-) <=> ADP + dADP  (cytosol)
   Genes: WP_002356223.1 or EFNG_RS05465
   MetaNetX MNXR68634

24. adenylate kinase (dATP)
   AMP + dATP <=> ADP + dADP  (cytosol)
   Genes: 565644.5.236_17.peg

25. guanylate kinase (GMPdATP), EC 2.7.4.8
   dATP + GMP <=> dADP + GDP  (cytosol)
   Genes: WP_002354915.1 or EFNG_RS15900 or EFNG_RS19085 or WP_002387147.1
   MetaNetX MNXR69139

26. Nucleoside-Diphosphate Kinase (ATP:dADP), EC 2.7.4.6
   ATP + dADP <=> ADP + dATP  (cytosol)
   Genes: EFNG_RS09355 or WP_002381321.1
   Rhea 27677; KEGG R01137; MetaNetX MNXR101940

27. Deoxyuridine Kinase (ATP:Deoxyuridine), EC 2.7.1.145, 2.7.1.21
   ATP + Deoxyuridine => ADP + dUMP + H+  (cytosol)
   Genes: WP_002356618.1 or EFNG_RS15710
   Rhea 28209; KEGG R02099; MetaNetX MNXR97817

28. Thymidylate Synthase, EC 2.1.1.45
   dUMP + 5,10-Methylenetetrahydrofolate => 7,8-Dihydrofolate + dTMP  (cytosol)
   Genes: 565644.5.1145_20.peg
   KEGG R02101; MetaNetX MNXR104889

29. DTMP Kinase, EC 2.7.4.12, 2.7.4.13, 2.7.4.9
   ATP + dTMP => ADP + dTDP  (cytosol)
   Genes: EFNG_RS17230 or WP_002380777.1
   Rhea 13520; KEGG R02094; MetaNetX MNXR97804

30. adenylate kinase (dTTP)
   AMP + dTTP <=> ADP + dTDP  (cytosol)
   Genes: 565644.5.236_17.peg

31. Nucleoside-Diphosphate Kinase (ATP:dTDP), EC 2.7.4.6
   ATP + dTDP <=> ADP + dTTP  (cytosol)
   Genes: EFNG_RS09355 or WP_002381321.1
   Rhea 27685; KEGG R02093; MetaNetX MNXR101937

32. ATP:dUMP Phosphotransferase, EC 3.2.1.18
   ATP + dUMP <=> ADP + dUDP  (cytosol)
   Genes: (WP_002354915.1 or EFNG_RS15900 or EFNG_RS19085 or WP_002387147.1) or WP_002380777.1
   MetaNetX MNXR70065

33. adenylate kinase (dUTP)
   AMP + dUTP <=> ADP + dUDP  (cytosol)
   Genes: 565644.5.236_17.peg

34. Nucleoside-Diphosphate Kinase (ATP:dUDP), EC 2.7.4.6
   ATP + dUDP <=> ADP + dUTP  (cytosol)
   Genes: EFNG_RS09355 or WP_002381321.1
   Rhea 28585; KEGG R02331; MetaNetX MNXR101938

35. Deoxyuridine Phosphorylase, EC 2.4.2.1, 2.4.2.2, 2.4.2.3, 2.4.2.4
   Deoxyuridine + phosphate <=> 2-Deoxy-D-ribose 1-phosphate + uracil  (cytosol)
   Genes: (EFNG_RS05285 or EFNG_RS05280) or (WP_002356165.1 or EFNG_RS05230) or (WP_002359338.1 or WP_002356180.1)
   Rhea 22827; KEGG R02484; MetaNetX MNXR97818

36. Guanosine ribohydrolase, EC 3.2.2.1
   Guanosine + H2O => Guanine + D-ribose  (cytosol)
   Genes: EFNG_RS13220 or WP_002380649.1
   MetaNetX MNXR69180

37. Inosine hydrolase, EC 3.2.2.8
   H2O + Inosine => Hypoxanthine + D-ribose  (cytosol)
   Genes: EFNG_RS13220 or WP_002380649.1
   MetaNetX MNXR69281

38. hypoxanthine dehydrogenase, EC 1.17.1.4
   H2O + Hypoxanthine + NAD+ => H+ + NADH + Xanthine  (cytosol)
   Genes: EFNG_RS15780 or EFNG_RS15780
   Rhea 24673; KEGG R01768; MetaNetX MNXR100747

39. Purine-Nucleoside Phosphorylase (Xanthosine), EC 2.4.2.-, 2.4.2.1
   phosphate + xanthosine <=> alpha-D-Ribose 1-phosphate + Xanthine  (cytosol)
   Genes: (EFNG_RS05285 or EFNG_RS05280) or (WP_002356180.1 or WP_002359338.1)
   Rhea 27641; KEGG R02297; MetaNetX MNXR103349

40. Purine-Nucleoside Phosphorylase (Adenosine), EC 2.4.2.1
   Adenosine + phosphate <=> Adenine + alpha-D-Ribose 1-phosphate  (cytosol)
   Genes: (EFNG_RS05285 or EFNG_RS05280) or (WP_002359338.1 or WP_002356180.1)
   Rhea 27645; KEGG R01561; MetaNetX MNXR103343

41. adenine deaminase, EC 3.5.4.2
   Adenine + H2O + H+ => Hypoxanthine + Ammonium  (cytosol)
   Genes: WP_002393188.1 or EFNG_RS10350
   Rhea 23691; KEGG R01244; MetaNetX MNXR95443

42. Nucleoside-Diphosphate Kinase (ATP:GDP), EC 2.7.4.6
   ATP + GDP <=> ADP + GTP  (cytosol)
   Genes: EFNG_RS09355 or WP_002381321.1
   Rhea 27689; KEGG R00330; MetaNetX MNXR96119

43. Nucleoside-Diphosphate Kinase (ATP:DIDP), EC 2.7.4.6
   ATP + dIDP <=> ADP + dITP(4-)  (cytosol)
   Genes: WP_002381321.1
   Rhea 30942; KEGG R03530; MetaNetX MNXR101934

44. Nucleoside-Diphosphate Kinase (ATP:UDP), EC 2.7.4.6
   ATP + UDP <=> ADP + UTP  (cytosol)
   Genes: 565644.5.805_16.peg
   Rhea 25101; KEGG R00156; MetaNetX MNXR101935

45. CTP Synthase (NH3), EC 6.3.4.2
   ATP + Ammonium + UTP => ADP + CTP + 2 H+ + phosphate  (cytosol)
   Genes: EFNG_RS09985
   Rhea 16600; KEGG R00571; MetaNetX MNXR96944

46. UTPcytidine 5-phosphotransferase, EC 2.7.1.48
   Cytidine + UTP => CMP + H+ + UDP  (cytosol)
   Genes: EFNG_RS08365 or WP_002355702.1
   MetaNetX MNXR73672

47. ribonucleoside-triphosphate reductase (UTP), EC 1.17.4.2
   Reduced thioredoxin + UTP => dUTP + H2O + Oxidized thioredoxin  (cytosol)
   Genes: EFNG_RS17180
   KEGG R02023; MetaNetX MNXR104079

48. Uridine triphosphate:AMP phosphotransferase, EC 2.7.4.10
   AMP + UTP <=> ADP + UDP  (cytosol)
   Genes: 565644.5.236_17.peg
   MetaNetX MNXR73615

49. ATP:nucleoside-phosphate phosphotransferase
   ATP + Nucleoside phosphate <=> ADP + Nucleoside diphosphate  (cytosol)
   Genes: EFNG_RS19085 or EFNG_RS15900 or WP_002354915.1 or WP_002387147.1

50. Ribonucleoside-Diphosphate Reductase (ADP), EC 1.17.4.1
   ADP + Reduced thioredoxin => dADP + H2O + Oxidized thioredoxin  (cytosol)
   Genes: EFNG_RS07020 and (EFNG_RS07025 or EFNG_RS11260) and EFNG_RS07015
   KEGG R02017; MetaNetX MNXR104060

51. Ribonucleoside-Diphosphate Reductase (GDP), EC 1.17.4.1
   GDP + Reduced thioredoxin => dGDP + H2O + Oxidized thioredoxin  (cytosol)
   Genes: (EFNG_RS07025 or EFNG_RS11260) and EFNG_RS07020 and EFNG_RS07015
   KEGG R02019; MetaNetX MNXR104062

52. adenylate kinase (dGTP)
   AMP + dGTP <=> ADP + dGDP  (cytosol)
   Genes: 565644.5.236_17.peg

53. Deoxyguanylate Kinase (dGMP:ATP), EC 2.7.4.12, 2.7.4.13, 2.7.4.8
   ATP + dGMP <=> ADP + dGDP  (cytosol)
   Genes: (WP_002387147.1 or EFNG_RS19085 or EFNG_RS15900 or WP_002354915.1) or (WP_002387147.1 or WP_002354915.1 or EFNG_RS19085 or EFNG_RS15900)
   Rhea 12700; KEGG R02090; MetaNetX MNXR97320

54. Nucleoside-Diphosphate Kinase (ATP:dGDP), EC 2.7.4.6
   ATP + dGDP <=> ADP + dGTP  (cytosol)
   Genes: EFNG_RS09355 or WP_002381321.1
   Rhea 27693; KEGG R01857; MetaNetX MNXR96118

55. Nucleoside triphosphate tripolyhydrolase, EC 3.1.5.1
   dGTP + H2O => Deoxyguanosine + triphosphate(5-)  (cytosol)
   Genes: WP_002380420.1
   MetaNetX MNXR69563

56. ATP:Deoxyguanosine 5-Phosphotransferase, EC 2.7.1.113
   ATP + Deoxyguanosine => ADP + dGMP + H+  (cytosol)
   Genes: (EFNG_RS08000 and (WP_002355594.1 or EFNG_RS08000)) or EFNG_RS08000
   MetaNetX MNXR1527

57. adenylate kinase (Inorganic triphosphate), EC 2.7.4.3
   AMP + triphosphate(5-) <=> ADP + Diphosphate  (cytosol)
   Genes: EFNG_RS05465 or WP_002356223.1
   MetaNetX MNXR480

58. Ribonucleoside-Diphosphate Reductase (UDP), EC 1.17.4.1
   Reduced thioredoxin + UDP => dUDP + H2O + Oxidized thioredoxin  (cytosol)
   Genes: (EFNG_RS11260 or EFNG_RS07025) and EFNG_RS07020 and EFNG_RS07015
   KEGG R02018; MetaNetX MNXR104066

59. ribonucleoside-triphosphate reductase (ATP), EC 1.17.4.2
   ATP + Reduced thioredoxin => dATP + H2O + Oxidized thioredoxin  (cytosol)
   Genes: EFNG_RS17180
   KEGG R02014; MetaNetX MNXR104070

60. ribonucleoside-triphosphate reductase (GTP), EC 1.17.4.2
   GTP + Reduced thioredoxin => dGTP + H2O + Oxidized thioredoxin  (cytosol)
   Genes: EFNG_RS17180
   KEGG R02020; MetaNetX MNXR104073

61. Thymidine Kinase (ATP:Thymidine), EC 2.7.1.145, 2.7.1.21
   ATP + Thymidine => ADP + dTMP + H+  (cytosol)
   Genes: WP_002356618.1 or EFNG_RS15710
   KEGG R01567; MetaNetX MNXR104885

62. UMP Kinase, EC 2.7.4.14, 2.7.4.22, 2.7.4.4
   ATP + UMP <=> ADP + UDP  (cytosol)
   Genes: (WP_002356223.1 or EFNG_RS05465) or (WP_002387147.1 or EFNG_RS19085 or EFNG_RS15900 or WP_002354915.1)
   KEGG R00158; MetaNetX MNXR105118

63. Xanthosine hydrolase, EC 3.2.2.8
   H2O + xanthosine => D-ribose + Xanthine  (cytosol)
   Genes: EFNG_RS13220 or WP_002380649.1
   MetaNetX MNXR70077

64. Adenylosuccinate Synthase, EC 6.3.4.4
   L-aspartate + GTP + IMP => N6-(1,2-Dicarboxyethyl)-AMP + GDP + 2 H+ + phosphate  (cytosol)
   Genes: 565644.5.65.peg
   Rhea 15756; KEGG R01135; MetaNetX MNXR95495

65. ITPcytidine 5-phosphotransferase, EC 2.7.4.14
   Cytidine + ITP(3-) => CMP + H+ + IDP(3-)  (cytosol)
   Genes: EFNG_RS11560 or WP_002380288.1
   MetaNetX MNXR73711

66. Nucleoside-Diphosphate Kinase (ATP:IDP), EC 2.7.4.6
   ATP + IDP(3-) <=> ADP + ITP(3-)  (cytosol)
   Genes: EFNG_RS09355 or WP_002381321.1
   Rhea 30350; KEGG R00722; MetaNetX MNXR101941

67. Guanylate Kinase (GMP:ATP), EC 2.7.4.8
   ATP + GMP <=> ADP + GDP  (cytosol)
   Genes: (WP_002354915.1 or EFNG_RS15900 or EFNG_RS19085 or WP_002387147.1) or (WP_002387147.1 or EFNG_RS19085 or EFNG_RS15900 or WP_002354915.1)
   Rhea 20783; KEGG R00332; MetaNetX MNXR100144

68. GMP Reductase, EC 1.7.1.7
   GMP + 2 H+ + NADPH => IMP + NADP+ + Ammonium  (cytosol)
   Genes: 565644.5.1946.peg
   Rhea 17188; KEGG R01134; MetaNetX MNXR100382

69. IMP Dehydrogenase, EC 1.1.1.205
   H2O + IMP + NAD+ => H+ + NADH + Xanthosine 5-phosphate  (cytosol)
   Genes: 565644.5.1502_19.peg or 565644.5.183_19.peg
   Rhea 11711; KEGG R01130; MetaNetX MNXR100830

70. GMP Synthase, EC 6.3.5.2
   ATP + L-glutamine + H2O + Xanthosine 5-phosphate => AMP + L-glutamate + GMP + 2 H+ + Diphosphate  (cytosol)
   Genes: 565644.5.4_17.peg
   Rhea 11683; KEGG R01231; MetaNetX MNXR100384